Pathway: Vancomycin resistance - Streptomyces sp. Go40/10
KEGG pathway stgo01502
Organism: Streptomyces sp. Go40/10 (Prokaryotes > Bacteria > Actinomycetota > Streptomyces)
Derived from the reference map by orthology, which does not show that the pathway is active here.
Only part of this genome's gene assignments is listed here.
Class: Human Diseases > Drug resistance: antimicrobial

Vancomycin (VCM) is a glycopeptide antibiotic agent that inhibits the synthesis of peptidolgycan in the production of bacterial cell walls. It is active in most Gram-positive bacteria and acts by binding to the D-Ala-D-Ala C-terminus of pentapeptide, thus blocking the addition of subunits to the peptidoglycan backbone. The resistance to VCM was first described among enterococci in the late 1980s in Europe. Subsequently, vancomycin-resistant enteococci (VRE) have been observed in many countries. The genes encoding resistance are carried on plasmids that can tranfer themselves from cell to cell and on tranponsons that can jump from plamids to the chromosome. Up to now, at least six resistance operon types are characterized, namely VanA, VanB, VanC, VanD, VanE and VanG. The VanA and VanB operons are detected on plasmids or in the chromosome, whereas the rest are found in the chromosome. In addition, Streptomyces, which is non-pathogenic, non-glycopeptide-producing actinomycete, also shows high-level resistance to VCM. In Streptomyces, novel genes (vanK and vanJ) are characterized with no counterparts found in the resistance clusters of pathogenic bacteria. The expression of vancomycin resistance pathway is induced by the VanS-VanR two component system, and D-Ala-D-Lac or D-Ala-D-Ser dipsipeptides are formed in place of D-Ala-D-Ala dipeptide. Thus, VCM cannot bind to pentadepsipeptide[D-Lac] or pentadepsipeptide[D-Ser]. The D-Ala-D-Lac variation shows high levels of resistance to VCM, especially in VanA type, wheras the D-Ala-D-Ser variation shows low levels of resistance. The modified pepidoglycan can interact with cross-linking enzymes (PBPs), thus cell wall is successfully formed.

[Genes]
* mraY (KBP30_29295): phospho-N-acetylmuramoyl-pentapeptide-transferase [K01000; EC 2.7.8.13]
* alr (KBP30_17285): alanine racemase [K01775; EC 5.1.1.1]
* alr (KBP30_23450): alanine racemase [K01775; EC 5.1.1.1]
* murG (KBP30_29310): UDP-N-acetylglucosamine--N-acetylmuramyl-(pentapeptide) pyrophosphoryl-undecaprenol N-acetylglucosamine transferase [K02563; EC 2.4.1.227]
* KBP30_28440: vancomycin resistance protein VanJ [K18353]

[Related pathways]
* Peptidoglycan biosynthesis
